Pathway: Biosynthesis of cofactors - Planctomyces sp. SH-PL62
KEGG pathway plh01240
Organism: Planctomyces sp. SH-PL62 (Prokaryotes > Bacteria > Planctomycetota > Planctomyces)
The steps and any description are KEGG's general ones. This genome's genes are matched to them by orthology.
Class: Pathway map

Heme biosynthesis, bacteria, glutamyl-tRNA => coproporphyrin III => heme (module M00926, complete in this genome):
1. L-Glutamyl-tRNA(Glu) => (S)-4-Amino-5-oxopentanoate. L-Glutamyl-tRNA(Glu) + NADPH + H+ <=> (S)-4-Amino-5-oxopentanoate + tRNA(Glu) + NADP+ (R04109, EC 1.2.1.70). Catalysed by glutamyl-tRNA reductase: hemA (VT85_00370).
2. (S)-4-Amino-5-oxopentanoate => 5-Aminolevulinate. 5-Aminolevulinate <=> (S)-4-Amino-5-oxopentanoate (R02272, EC 5.4.3.8). Catalysed by glutamate-1-semialdehyde 2,1-aminomutase: hemL1 (VT85_16575), hemL (VT85_24280).
3. 5-Aminolevulinate => Porphobilinogen. 2 5-Aminolevulinate <=> Porphobilinogen + 2 H2O (R00036, EC 4.2.1.24). Catalysed by porphobilinogen synthase: hemB (VT85_24275).
4. Porphobilinogen => Hydroxymethylbilane. 4 Porphobilinogen + H2O <=> Hydroxymethylbilane + 4 Ammonia (R00084, EC 2.5.1.61). Catalysed by hydroxymethylbilane synthase: hemC (VT85_10845).
5. Hydroxymethylbilane => Uroporphyrinogen III. Hydroxymethylbilane <=> Uroporphyrinogen III + H2O (R03165, EC 4.2.1.75). Catalysed by uroporphyrinogen-III synthase: VT85_04485; uroporphyrinogen III methyltransferase / synthase: nasF (VT85_13510).
6. Uroporphyrinogen III => Coproporphyrinogen III. Uroporphyrinogen III <=> Coproporphyrinogen III + 4 CO2 (R03197, EC 4.1.1.37). Catalysed by uroporphyrinogen decarboxylase: hemE (VT85_19470).
7. Coproporphyrinogen III => Coproporphyrin III. Coproporphyrinogen III + 3 Oxygen <=> Coproporphyrin III + 3 Hydrogen peroxide (R04178, EC 1.3.3.15). Catalysed by protoporphyrinogen/coproporphyrinogen III oxidase: hemY_1 (VT85_02290), hemY_2 (VT85_19465).
8. Coproporphyrin III => Fe-coproporphyrin III. Fe-coproporphyrin III + 2 H+ <=> Coproporphyrin III + Fe2+ (R11329, EC 4.99.1.9). Catalysed by protoporphyrin/coproporphyrin ferrochelatase: hemH (VT85_03340).
9. Fe-coproporphyrin III => Heme. Fe-coproporphyrin III + 2 Hydrogen peroxide <=> Heme + 2 CO2 + 4 H2O (R11522, EC 1.3.98.5). Catalysed by hydrogen peroxide-dependent heme synthase: VT85_16120.

Pyrimidine ribonucleotide biosynthesis, UMP => UDP/UTP,CDP/CTP (module M00052, complete in this genome):
1. UMP <=> UDP. ATP + UMP <=> ADP + UDP (R00158, EC 2.7.4.22). Catalysed by uridylate kinase: pyrH (VT85_20345).
2. UDP <=> UTP. ATP + UDP <=> ADP + UTP (R00156, EC 2.7.4.6). Catalysed by nucleoside-diphosphate kinase: ndk (VT85_07760).
3. UTP => CTP. ATP + UTP + Ammonia <=> ADP + Orthophosphate + CTP (R00571, EC 6.3.4.2). Catalysed by CTP synthase: pyrG (VT85_17185). Alternatively: ATP + UTP + L-Glutamine + H2O <=> ADP + Orthophosphate + CTP + L-Glutamate (R00573, EC 6.3.4.2). Catalysed by CTP synthase: pyrG.
4. CTP <=> CDP. ATP + CDP <=> ADP + CTP (R00570, EC 2.7.4.6). Catalysed by nucleoside-diphosphate kinase: ndk.

NAD biosynthesis, aspartate => quinolinate => NAD (module M00115, complete in this genome):
1. L-Aspartate => Iminoaspartate. L-Aspartate + Oxygen <=> Iminoaspartate + Hydrogen peroxide (R00481, EC 1.4.3.16). Catalysed by L-aspartate oxidase: nadB_1 (VT85_09290).
2. Iminoaspartate => Quinolinate. Quinolinate + 2 H2O + Orthophosphate <=> Iminoaspartate + Glycerone phosphate (R04292, EC 2.5.1.72). Catalysed by quinolinate synthase: nadA (VT85_06195).
3. Quinolinate => Nicotinate D-ribonucleotide. Nicotinate D-ribonucleotide + Diphosphate + CO2 <=> Quinolinate + 5-Phospho-alpha-D-ribose 1-diphosphate (R03348, EC 2.4.2.19). Catalysed by nicotinate-nucleotide pyrophosphorylase (carboxylating): nadC (VT85_24480).
4. Nicotinate D-ribonucleotide => Deamino-NAD+. ATP + Nicotinate D-ribonucleotide <=> Diphosphate + Deamino-NAD+ (R03005, EC 2.7.7.18). Catalysed by nicotinate-nucleotide adenylyltransferase: nadD (VT85_00695).
5. Deamino-NAD+ => NAD+. ATP + Deamino-NAD+ + L-Glutamine + H2O <=> AMP + Diphosphate + NAD+ + L-Glutamate (R00257, EC 6.3.5.1). Catalysed by NAD+ synthase (glutamine-hydrolysing): nadE (VT85_24695).

Pantothenate biosynthesis, valine/L-aspartate => pantothenate (module M00119, complete in this genome):
1. L-Valine <=> 3-Methyl-2-oxobutanoic acid. L-Valine + 2-Oxoglutarate <=> 3-Methyl-2-oxobutanoic acid + L-Glutamate (R01214, EC 2.6.1.42). Catalysed by branched-chain amino acid aminotransferase: ilvE_1 (VT85_14145), ilvE_2 (VT85_19130).
2. 3-Methyl-2-oxobutanoic acid => 2-Dehydropantoate. 5,10-Methylenetetrahydrofolate + 3-Methyl-2-oxobutanoic acid + H2O <=> Tetrahydrofolate + 2-Dehydropantoate (R01226, EC 2.1.2.11). Catalysed by 3-methyl-2-oxobutanoate hydroxymethyltransferase: panB (VT85_19875).
3. 2-Dehydropantoate => (R)-Pantoate. (R)-Pantoate + NADP+ <=> 2-Dehydropantoate + NADPH + H+ (R02472, EC 1.1.1.169). Catalysed by 2-dehydropantoate 2-reductase: VT85_09000.
4. New starting compound: L-Aspartate => beta-Alanine. L-Aspartate <=> beta-Alanine + CO2 (R00489, EC 4.1.1.11). Catalysed by aspartate 1-decarboxylase: panD (VT85_16515).
5. (R)-Pantoate + beta-Alanine => Pantothenate. ATP + (R)-Pantoate + beta-Alanine <=> AMP + Diphosphate + Pantothenate (R02473, EC 6.3.2.1). Catalysed by pantoate--beta-alanine ligase: panC (VT85_16510).

Coenzyme A biosynthesis, pantothenate => CoA (module M00120, complete in this genome):
1. Pantothenate => D-4'-Phosphopantothenate. ATP + Pantothenate <=> ADP + D-4'-Phosphopantothenate (R03018, EC 2.7.1.33). Catalysed by type III pantothenate kinase: coaX (VT85_08920).
2. D-4'-Phosphopantothenate => (R)-4'-Phosphopantothenoyl-L-cysteine. CTP + D-4'-Phosphopantothenate + L-Cysteine <=> CMP + Diphosphate + (R)-4'-Phosphopantothenoyl-L-cysteine (R04231, EC 6.3.2.5). Catalysed by phosphopantothenate---cysteine ligase (CTP): VT85_11350.
3. (R)-4'-Phosphopantothenoyl-L-cysteine => Pantetheine 4'-phosphate. (R)-4'-Phosphopantothenoyl-L-cysteine <=> Pantetheine 4'-phosphate + CO2 (R03269, EC 4.1.1.36). Catalysed by phosphopantothenoylcysteine decarboxylase: coaBC (VT85_14685).
4. Pantetheine 4'-phosphate => Dephospho-CoA. ATP + Pantetheine 4'-phosphate <=> Diphosphate + Dephospho-CoA (R03035, EC 2.7.7.3). Catalysed by pantetheine-phosphate adenylyltransferase: coaD (VT85_05100).
5. Dephospho-CoA => CoA. ATP + Dephospho-CoA <=> ADP + CoA (R00130, EC 2.7.1.24). Catalysed by dephospho-CoA kinase: coaE (VT85_17905).

Molybdenum cofactor biosynthesis, GTP => molybdenum cofactor (module M00880, complete in this genome):
1. GTP => (8S)-3',8-Cyclo-7,8-dihydroguanosine 5'-triphosphate. GTP + S-Adenosyl-L-methionine + Reduced acceptor <=> (8S)-3',8-Cyclo-7,8-dihydroguanosine 5'-triphosphate + 5'-Deoxyadenosine + L-Methionine + Acceptor (R09394, EC 4.1.99.22). Catalysed by GTP 3',8-cyclase: moaA (VT85_19050).
2. (8S)-3',8-Cyclo-7,8-dihydroguanosine 5'-triphosphate => Precursor Z. (8S)-3',8-Cyclo-7,8-dihydroguanosine 5'-triphosphate + H2O <=> Precursor Z + Diphosphate (R11372, EC 4.6.1.17). Catalysed by cyclic pyranopterin monophosphate synthase: moaC1 (VT85_07435).
3. Precursor Z => Molybdopterin. Precursor Z + 2 Thiocarboxy-[sulfur-carrier protein] <=> Molybdopterin + 2 Sulfur-carrier protein (R09395, EC 2.8.1.12). Catalysed by molybdopterin synthase catalytic subunit: moaE (VT85_19055).
4. Molybdopterin => Adenylated molybdopterin. ATP + Molybdopterin <=> Diphosphate + Adenylated molybdopterin (R09726, EC 2.7.7.75). Catalysed by molybdopterin adenylyltransferase: moaB (VT85_07550).
5. Adenylated molybdopterin => Molybdoenzyme molybdenum cofactor. Adenylated molybdopterin + Molybdate <=> Molybdoenzyme molybdenum cofactor + AMP + H2O (R09735, EC 2.10.1.1). Catalysed by molybdopterin molybdotransferase: moeA (VT85_21055).

Adenine ribonucleotide biosynthesis, IMP => ADP,ATP (module M00049, complete in this genome):
1. IMP => N6-(1,2-Dicarboxyethyl)-AMP. GTP + IMP + L-Aspartate <=> GDP + Orthophosphate + N6-(1,2-Dicarboxyethyl)-AMP (R01135, EC 6.3.4.4). Catalysed by adenylosuccinate synthase: purA (VT85_04760).
2. N6-(1,2-Dicarboxyethyl)-AMP => AMP. N6-(1,2-Dicarboxyethyl)-AMP <=> Fumarate + AMP (R01083, EC 4.3.2.2). Catalysed by adenylosuccinate lyase: purB (VT85_14390).
3. AMP => ADP. ATP + AMP <=> 2 ADP (R00127, EC 2.7.4.3). Catalysed by adenylate kinase: adk_1 (VT85_12870), adk_2 (VT85_15155).
4. ADP => ATP. ATP + NDP <=> ADP + Nucleoside triphosphate (R00331, EC 2.7.4.6). Catalysed by nucleoside-diphosphate kinase: ndk.

C1-unit interconversion, prokaryotes (module M00140, complete in this genome):
1. Tetrahydrofolate => 5,10-Methylenetetrahydrofolate. 5,10-Methylenetetrahydrofolate + Glycine + H2O <=> Tetrahydrofolate + L-Serine (R00945, EC 2.1.2.1). Catalysed by glycine hydroxymethyltransferase: glyA (VT85_21275).
2. 5,10-Methylenetetrahydrofolate <=> 5,10-Methenyltetrahydrofolate. 5,10-Methylenetetrahydrofolate + NADP+ <=> 5,10-Methenyltetrahydrofolate + NADPH (R01220, EC 1.5.1.5). Catalysed by methylenetetrahydrofolate/methylenetetrahydromethanopterin dehydrogenase (NADP+): mtdA (VT85_19965); methylenetetrahydrofolate dehydrogenase (NADP+) / methenyltetrahydrofolate cyclohydrolase: folD (VT85_20660).
3. 5,10-Methenyltetrahydrofolate <=> 10-Formyltetrahydrofolate. 5,10-Methenyltetrahydrofolate + H2O <=> 10-Formyltetrahydrofolate + H+ (R01655, EC 3.5.4.9). Catalysed by methylenetetrahydrofolate dehydrogenase (NADP+) / methenyltetrahydrofolate cyclohydrolase: folD.
4. 10-Formyltetrahydrofolate => Tetrahydrofolate. Tetrahydrofolate + Formate + ATP <=> ADP + Orthophosphate + 10-Formyltetrahydrofolate (R00943, EC 6.3.4.3). Catalysed by formate--tetrahydrofolate ligase: fhs (VT85_16030).

Lipoic acid biosynthesis, plants and bacteria, octanoyl-ACP => dihydrolipoyl-E2/H (module M00881, complete in this genome):
1. Octanoyl-[acp] => [Lipoyl-carrier protein E2]-N6-octanoyl-L-lysine. Octanoyl-[acp] + Lipoyl-carrier protein E2 <=> [Lipoyl-carrier protein E2]-N6-octanoyl-L-lysine + Acyl-carrier protein (R12427, EC 2.3.1.181). Catalysed by lipoyl(octanoyl) transferase: lipB (VT85_19690).
2. [Lipoyl-carrier protein E2]-N6-octanoyl-L-lysine => Enzyme N6-(dihydrolipoyl)lysine. [Lipoyl-carrier protein E2]-N6-octanoyl-L-lysine + [Fe-S] cluster scaffold protein carrying a [4Fe-4S]2+ cluster + 2 S-Adenosyl-L-methionine + 2 Reduced [2Fe-2S] ferredoxin + 8 H+ <=> Enzyme N6-(dihydrolipoyl)lysine + [Fe-S] cluster scaffold protein + 2 Hydrogen sulfide + 4 Fe2+ + 2 L-Methionine + 2 5'-Deoxyadenosine + 2 Oxidized [2Fe-2S] ferredoxin (R12423, EC 2.8.1.8). Catalysed by lipoyl synthase: lipA (VT85_19695).
3. From the substrate of step 1: Octanoyl-[acp] => [Glycine cleavage system H]-N6-octanoyl-L-lysine. Octanoyl-[acp] + Glycine cleavage system H <=> [Glycine cleavage system H]-N6-octanoyl-L-lysine + Acyl-carrier protein (R12428, EC 2.3.1.181). Catalysed by lipoyl(octanoyl) transferase: lipB; lipoyl(octanoyl) transferase: lipM (VT85_08360).
4. [Glycine cleavage system H]-N6-octanoyl-L-lysine => Dihydrolipoylprotein. [Glycine cleavage system H]-N6-octanoyl-L-lysine + [Fe-S] cluster scaffold protein carrying a [4Fe-4S]2+ cluster + 2 S-Adenosyl-L-methionine + 2 Reduced [2Fe-2S] ferredoxin + 8 H+ <=> Dihydrolipoylprotein + [Fe-S] cluster scaffold protein + 2 Hydrogen sulfide + 4 Fe2+ + 2 L-Methionine + 2 5'-Deoxyadenosine + 2 Oxidized [2Fe-2S] ferredoxin (R12424, EC 2.8.1.8). Catalysed by lipoyl synthase: lipA.

Heme biosynthesis, plants and bacteria, glutamate => heme (module M00121, partly present):
1. L-Glutamate => L-Glutamyl-tRNA(Glu). tRNA(Glu) + L-Glutamate + ATP <=> L-Glutamyl-tRNA(Glu) + Diphosphate + AMP (R05578, EC 6.1.1.17, 6.1.1.24). Catalysed by glutamyl-tRNA synthetase: gltX2 (VT85_05580), gltX (VT85_10880).
2. L-Glutamyl-tRNA(Glu) => (S)-4-Amino-5-oxopentanoate. Reaction R04109 (hemA), as in step 1 of module M00926.
3. (S)-4-Amino-5-oxopentanoate => 5-Aminolevulinate. Reaction R02272 (hemL1, hemL), as in step 2 of module M00926.
4. 5-Aminolevulinate => Porphobilinogen. Reaction R00036 (hemB), as in step 3 of module M00926.
5. Porphobilinogen => Hydroxymethylbilane. Reaction R00084 (hemC), as in step 4 of module M00926.
6. Hydroxymethylbilane => Uroporphyrinogen III. Reaction R03165 (VT85_04485, nasF), as in step 5 of module M00926.
7. Uroporphyrinogen III => Coproporphyrinogen III. Reaction R03197 (hemE), as in step 6 of module M00926.
8. Coproporphyrinogen III => Protoporphyrinogen IX. Reaction R03220 or R06895. No gene is listed for this step.
9. Protoporphyrinogen IX => Protoporphyrin. Protoporphyrinogen IX + 3 Oxygen <=> Protoporphyrin + 3 Hydrogen peroxide (R03222, EC 1.3.3.4). Catalysed by protoporphyrinogen/coproporphyrinogen III oxidase: hemY_1, hemY_2.
10. Protoporphyrin => Heme. Protoporphyrin + Fe2+ <=> Heme + 2 H+ (R00310, EC 4.98.1.1). Catalysed by protoporphyrin/coproporphyrin ferrochelatase: hemH.

Riboflavin biosynthesis, plants and bacteria, GTP => riboflavin/FMN/FAD (module M00125, partly present):
1. GTP => 2,5-Diamino-6-(5-phospho-D-ribosylamino)pyrimidin-4(3H)-one. GTP + 4 H2O <=> Formate + 2,5-Diamino-6-(5-phospho-D-ribosylamino)pyrimidin-4(3H)-one + 2 Orthophosphate (R00425, EC 3.5.4.25). Catalysed by 3,4-dihydroxy 2-butanone 4-phosphate synthase / GTP cyclohydrolase II: ribBA (VT85_24385).
2. 2,5-Diamino-6-(5-phospho-D-ribosylamino)pyrimidin-4(3H)-one => 5-Amino-6-(5'-phosphoribosylamino)uracil. 2,5-Diamino-6-(5-phospho-D-ribosylamino)pyrimidin-4(3H)-one + H2O <=> 5-Amino-6-(5'-phosphoribosylamino)uracil + Ammonia (R03459, EC 3.5.4.26). Catalysed by diaminohydroxyphosphoribosylaminopyrimidine deaminase / 5-amino-6-(5-phosphoribosylamino)uracil reductase: ribD (VT85_18985).
3. 5-Amino-6-(5'-phosphoribosylamino)uracil => 5-Amino-6-(5'-phospho-D-ribitylamino)uracil. 5-Amino-6-(5'-phospho-D-ribitylamino)uracil + NADP+ <=> 5-Amino-6-(5'-phosphoribosylamino)uracil + NADPH + H+ (R03458, EC 1.1.1.193). Catalysed by diaminohydroxyphosphoribosylaminopyrimidine deaminase / 5-amino-6-(5-phosphoribosylamino)uracil reductase: ribD.
4. 5-Amino-6-(5'-phospho-D-ribitylamino)uracil => 5-Amino-6-(1-D-ribitylamino)uracil. Reaction R07280. No gene is listed for this step.
5. New starting compound: D-Ribulose 5-phosphate => L-3,4-Dihydroxybutan-2-one 4-phosphate. D-Ribulose 5-phosphate <=> L-3,4-Dihydroxybutan-2-one 4-phosphate + Formate (R07281, EC 4.1.99.12). Catalysed by 3,4-dihydroxy 2-butanone 4-phosphate synthase / GTP cyclohydrolase II: ribBA.
6. 5-Amino-6-(1-D-ribitylamino)uracil + L-3,4-Dihydroxybutan-2-one 4-phosphate => 6,7-Dimethyl-8-(D-ribityl)lumazine. 5-Amino-6-(1-D-ribitylamino)uracil + L-3,4-Dihydroxybutan-2-one 4-phosphate <=> 6,7-Dimethyl-8-(D-ribityl)lumazine + 2 H2O + Orthophosphate (R04457, EC 2.5.1.78). Catalysed by 6,7-dimethyl-8-ribityllumazine synthase: ribH (VT85_17915).
7. 6,7-Dimethyl-8-(D-ribityl)lumazine => Riboflavin. 2 6,7-Dimethyl-8-(D-ribityl)lumazine <=> Riboflavin + 5-Amino-6-(1-D-ribitylamino)uracil (R00066, EC 2.5.1.9). Catalysed by riboflavin synthase: ribE (VT85_24925).
8. Riboflavin => FMN. ATP + Riboflavin <=> ADP + FMN (R00549, EC 2.7.1.26). Catalysed by riboflavin kinase / FMN adenylyltransferase: ribF (VT85_04380).
9. FMN => FAD. ATP + FMN <=> Diphosphate + FAD (R00161, EC 2.7.7.2). Catalysed by riboflavin kinase / FMN adenylyltransferase: ribF.

Pimeloyl-ACP biosynthesis, BioC-BioH pathway, malonyl-ACP => pimeloyl-ACP (module M00572, partly present):
1. Malonyl-[acyl-carrier protein] => Malonyl-[acp] methyl ester. Reaction R09543. No gene is listed for this step.
2. Malonyl-[acp] methyl ester => 3-Ketoglutaryl-[acp] methyl ester. Malonyl-[acp] methyl ester + Malonyl-[acyl-carrier protein] <=> 3-Ketoglutaryl-[acp] methyl ester + CO2 + Acyl-carrier protein (R10115, EC 2.3.1.179). Catalysed by 3-oxoacyl-[acyl-carrier-protein] synthase II: fabF_1 (VT85_01765), fabF_2 (VT85_08400), fabF_3 (VT85_11140), fabF_4 (VT85_18675), fabF_5 (VT85_18680), fabF_6 (VT85_19360).
3. 3-Ketoglutaryl-[acp] methyl ester => 3-Hydroxyglutaryl-[acp] methyl ester. 3-Ketoglutaryl-[acp] methyl ester + NADPH + H+ <=> 3-Hydroxyglutaryl-[acp] methyl ester + NADP+ (R10116, EC 1.1.1.100). Catalysed by 3-oxoacyl-[acyl-carrier protein] reductase: fabG_1 (VT85_01775), gdhI (VT85_12075), fabG_4 (VT85_16860), fabG_6 (VT85_25560), fabG_7 (VT85_26475).
4. 3-Hydroxyglutaryl-[acp] methyl ester => Enoylglutaryl-[acp] methyl ester. 3-Hydroxyglutaryl-[acp] methyl ester <=> Enoylglutaryl-[acp] methyl ester + H2O (R10117, EC 4.2.1.59). Catalysed by 3-hydroxyacyl-[acyl-carrier-protein] dehydratase: fabZ_1 (VT85_18685), fabZ_2 (VT85_18695), fabZ_3 (VT85_19260).
5. Enoylglutaryl-[acp] methyl ester => Glutaryl-[acp] methyl ester. Enoylglutaryl-[acp] methyl ester + NADPH + H+ <=> Glutaryl-[acp] methyl ester + NADP+ (R10118, EC 1.3.1.10). Catalysed by enoyl-[acyl-carrier protein] reductase I: fabI (VT85_21880).
6. Glutaryl-[acp] methyl ester => 3-Ketopimeloyl-[acp] methyl ester. Glutaryl-[acp] methyl ester + Malonyl-[acyl-carrier protein] <=> 3-Ketopimeloyl-[acp] methyl ester + CO2 + Acyl-carrier protein (R10119, EC 2.3.1.179). Catalysed by 3-oxoacyl-[acyl-carrier-protein] synthase II: fabF_1, fabF_2, fabF_3, fabF_4, fabF_5, fabF_6.
7. 3-Ketopimeloyl-[acp] methyl ester => 3-Hydroxypimeloyl-[acp] methyl ester. 3-Ketopimeloyl-[acp] methyl ester + NADPH + H+ <=> 3-Hydroxypimeloyl-[acp] methyl ester + NADP+ (R10120, EC 1.1.1.100). Catalysed by 3-oxoacyl-[acyl-carrier protein] reductase: fabG_1, gdhI, fabG_4, fabG_6, fabG_7.
8. 3-Hydroxypimeloyl-[acp] methyl ester => Enoylpimeloyl-[acp] methyl ester. 3-Hydroxypimeloyl-[acp] methyl ester <=> Enoylpimeloyl-[acp] methyl ester + H2O (R10121, EC 4.2.1.59). Catalysed by 3-hydroxyacyl-[acyl-carrier-protein] dehydratase: fabZ_1, fabZ_2, fabZ_3.
9. Enoylpimeloyl-[acp] methyl ester => Pimeloyl-[acyl-carrier protein] methyl ester. Enoylpimeloyl-[acp] methyl ester + NADPH + H+ <=> Pimeloyl-[acyl-carrier protein] methyl ester + NADP+ (R10122, EC 1.3.1.10). Catalysed by enoyl-[acyl-carrier protein] reductase I: fabI.
10. Pimeloyl-[acyl-carrier protein] methyl ester => Pimeloyl-[acyl-carrier protein]. Reaction R09725. No gene is listed for this step.

De novo pyrimidine biosynthesis, glutamine (+ PRPP) => UMP (module M00051, partly present):
1. L-Glutamine => Carbamoyl phosphate. 2 ATP + L-Glutamine + HCO3- + H2O <=> 2 ADP + Orthophosphate + L-Glutamate + Carbamoyl phosphate (R00575, EC 6.3.5.5). Catalysed by carbamoyl-phosphate synthase large subunit: carB (VT85_00015); carbamoyl-phosphate synthase small subunit: carA (VT85_04765).
2. Carbamoyl phosphate => N-Carbamoyl-L-aspartate. Carbamoyl phosphate + L-Aspartate <=> Orthophosphate + N-Carbamoyl-L-aspartate (R01397, EC 2.1.3.2). Catalysed by aspartate carbamoyltransferase catalytic subunit: pyrB (VT85_05895).
3. N-Carbamoyl-L-aspartate => (S)-Dihydroorotate. (S)-Dihydroorotate + H2O <=> N-Carbamoyl-L-aspartate (R01993, EC 3.5.2.3). Catalysed by dihydroorotase: pyrC (VT85_05890).
4. (S)-Dihydroorotate => Orotate. (S)-Dihydroorotate + Fumarate <=> Orotate + Succinate (R01867, EC 1.3.98.1). Catalysed by dihydroorotate dehydrogenase (fumarate): preA (VT85_05270). Alternatively: (S)-Dihydroorotate + NAD+ <=> Orotate + H+ + NADH (R01869, EC 1.3.1.14). Catalysed by dihydroorotate dehydrogenase electron transfer subunit: pyrK_2 (VT85_23530); dihydroorotate dehydrogenase (NAD+) catalytic subunit: pyrD (VT85_03390).
5. Orotate + 5-Phospho-alpha-D-ribose 1-diphosphate => Orotidine 5'-phosphate. Orotidine 5'-phosphate + Diphosphate <=> Orotate + 5-Phospho-alpha-D-ribose 1-diphosphate (R01870, EC 2.4.2.10). Catalysed by orotate phosphoribosyltransferase: pyrE (VT85_07470).
6. Orotidine 5'-phosphate => UMP. Orotidine 5'-phosphate <=> UMP + CO2 (R00965, EC 4.1.1.23). Catalysed by orotidine-5'-phosphate decarboxylase: VT85_04495.

Siroheme biosynthesis, glutamyl-tRNA => siroheme (module M00846, partly present):
1. L-Glutamyl-tRNA(Glu) => (S)-4-Amino-5-oxopentanoate. Reaction R04109 (hemA), as in step 1 of module M00926.
2. (S)-4-Amino-5-oxopentanoate => 5-Aminolevulinate. Reaction R02272 (hemL1, hemL), as in step 2 of module M00926.
3. 5-Aminolevulinate => Porphobilinogen. Reaction R00036 (hemB), as in step 3 of module M00926.
4. Porphobilinogen => Hydroxymethylbilane. Reaction R00084 (hemC), as in step 4 of module M00926.
5. Hydroxymethylbilane => Uroporphyrinogen III. Reaction R03165 (VT85_04485, nasF), as in step 5 of module M00926.
6. Uroporphyrinogen III => Precorrin 2. 2 S-Adenosyl-L-methionine + Uroporphyrinogen III <=> 2 S-Adenosyl-L-homocysteine + Precorrin 2 (R03194, EC 2.1.1.107). Catalysed by uroporphyrinogen III methyltransferase / synthase: nasF.
7. Precorrin 2 => Sirohydrochlorin. Reaction R03947. No gene is listed for this step.
8. Sirohydrochlorin => Siroheme. Siroheme + 2 H+ <=> Fe2+ + Sirohydrochlorin (R02864, EC 4.99.1.4). Catalysed by sirohydrochlorin ferrochelatase: cbiX (VT85_14845).

Menaquinone biosynthesis, futalosine pathway (module M00930, partly present):
1. Chorismate => 3-[(1-Carboxyvinyl)oxy]benzoate. Chorismate <=> 3-[(1-Carboxyvinyl)oxy]benzoate + H2O (R10666, EC 4.2.1.151). Catalysed by chorismate dehydratase: mqnA (VT85_13685).
2. 3-[(1-Carboxyvinyl)oxy]benzoate => 6-Amino-6-deoxyfutalosine. S-Adenosyl-L-methionine + 3-[(1-Carboxyvinyl)oxy]benzoate + H2O <=> 6-Amino-6-deoxyfutalosine + L-Methionine + HCO3- (R10667, EC 2.5.1.120). Catalysed by aminodeoxyfutalosine synthase: mqnE_2 (VT85_20755).
3. 6-Amino-6-deoxyfutalosine => Futalosine. 6-Amino-6-deoxyfutalosine + H2O <=> Futalosine + Ammonia (R10695, EC 3.5.4.40). Catalysed by aminodeoxyfutalosine deaminase: VT85_13665.
4. Futalosine => Dehypoxanthine futalosine. Reaction R08587. No gene is listed for this step.
5. Dehypoxanthine futalosine => Cyclic dehypoxanthine futalosine. Dehypoxanthine futalosine + S-Adenosyl-L-methionine <=> Cyclic dehypoxanthine futalosine + 5'-Deoxyadenosine + L-Methionine (R08588, EC 1.21.98.1). Catalysed by cyclic dehypoxanthinyl futalosine synthase: mqnE_1 (VT85_13680).
6. Cyclic dehypoxanthine futalosine => 1,4-Dihydroxy-6-naphthoate. Cyclic dehypoxanthine futalosine <=> 1,4-Dihydroxy-6-naphthoate + Glycerone (R08589, EC 4.1.99.29). Catalysed by 5,8-dihydroxy-2-naphthoate synthase: mqnD (VT85_21025).

Thiamine biosynthesis, prokaryotes, AIR (+ DXP/glycine) => TMP/TPP (module M00895, partly present):
1. Sulfur-carrier protein => Adenylyl-[sulfur-carrier protein]. Reaction R07459. No gene is listed for this step.
2. Adenylyl-[sulfur-carrier protein] => Thiocarboxy-[sulfur-carrier protein]. Reaction R07461. No gene is listed for this step.
3. New starting compound: Glycine => Iminoglycine. Glycine + Oxygen <=> Iminoglycine + Hydrogen peroxide (R07463, EC 1.4.3.19). Catalysed by glycine oxidase: hcnC (VT85_21905).
4. 1-Deoxy-D-xylulose 5-phosphate + Iminoglycine + Thiocarboxy-[sulfur-carrier protein] => 2-[(2R,5Z)-2-Carboxy-4-methylthiazol-5(2H)-ylidene]ethyl phosphate. 1-Deoxy-D-xylulose 5-phosphate + Iminoglycine + Thiocarboxy-[sulfur-carrier protein] <=> 2-[(2R,5Z)-2-Carboxy-4-methylthiazol-5(2H)-ylidene]ethyl phosphate + Sulfur-carrier protein + 2 H2O (R10247, EC 2.8.1.10). Catalysed by thiazole synthase: thiG (VT85_15580).
5. 2-[(2R,5Z)-2-Carboxy-4-methylthiazol-5(2H)-ylidene]ethyl phosphate => 2-(2-Carboxy-4-methylthiazol-5-yl)ethyl phosphate. Reaction R09977. No gene is listed for this step.
6. New starting compound: Aminoimidazole ribotide => 4-Amino-2-methyl-5-(phosphooxymethyl)pyrimidine. Aminoimidazole ribotide + S-Adenosyl-L-methionine <=> 4-Amino-2-methyl-5-(phosphooxymethyl)pyrimidine + 5'-Deoxyadenosine + L-Methionine + Formate + CO (R03472, EC 4.1.99.17). Catalysed by phosphomethylpyrimidine synthase: thiC (VT85_04890).
7. 4-Amino-2-methyl-5-(phosphooxymethyl)pyrimidine => 4-Amino-5-hydroxymethyl-2-methylpyrimidine diphosphate. Reaction R04509. No gene is listed for this step.
8. 4-Amino-5-hydroxymethyl-2-methylpyrimidine diphosphate + 2-(2-Carboxy-4-methylthiazol-5-yl)ethyl phosphate => Thiamin monophosphate. 4-Amino-5-hydroxymethyl-2-methylpyrimidine diphosphate + 2-(2-Carboxy-4-methylthiazol-5-yl)ethyl phosphate <=> Thiamin monophosphate + Diphosphate + CO2 (R10712, EC 2.5.1.3). Catalysed by thiamine-phosphate pyrophosphorylase: thiE (VT85_09140).
9. Thiamin monophosphate => Thiamin diphosphate. ATP + Thiamin monophosphate <=> ADP + Thiamin diphosphate (R00617, EC 2.7.4.16). Catalysed by thiamine-monophosphate kinase: thiL (VT85_21145).

Methanofuran biosynthesis (module M00935, partly present):
1. D-Glyceraldehyde 3-phosphate => (5-Formylfuran-3-yl)methyl phosphate. (5-Formylfuran-3-yl)methyl phosphate + Orthophosphate + 2 H2O <=> 2 D-Glyceraldehyde 3-phosphate (R10935, EC 4.2.3.153). Catalysed by (5-formylfuran-3-yl)methyl phosphate synthase: VT85_19830.
2. (5-Formylfuran-3-yl)methyl phosphate => [5-(Aminomethyl)furan-3-yl]methyl phosphate. Reaction R11038. No gene is listed for this step.
3. [5-(Aminomethyl)furan-3-yl]methyl phosphate => [5-(Aminomethyl)furan-3-yl]methyl diphosphate. Reaction R11039. No gene is listed for this step.
4. New starting compound: L-Tyrosine => Tyramine. Reaction R00736. No gene is listed for this step.
5. Tyramine => gamma-Glutamyltyramine. ATP + Tyramine + L-Glutamate <=> ADP + Orthophosphate + gamma-Glutamyltyramine (R10902, EC 6.3.4.24). Catalysed by tyramine---L-glutamate ligase: VT85_05490.
6. [5-(Aminomethyl)furan-3-yl]methyl diphosphate + gamma-Glutamyltyramine => (4-{4-[2-(gamma-L-Glutamylamino)ethyl]phenoxymethyl}furan-2-yl)methanamine. [5-(Aminomethyl)furan-3-yl]methyl diphosphate + gamma-Glutamyltyramine <=> (4-{4-[2-(gamma-L-Glutamylamino)ethyl]phenoxymethyl}furan-2-yl)methanamine + Diphosphate (R11040, EC 2.5.1.131). Catalysed by (4-(4-[2-(gamma-L-glutamylamino)ethyl]phenoxymethyl)furan-2-yl)methanamine synthase: VT85_05495.

Further reactions:
* Cobyrinate => Cob(II)yrinate a,c diamide. Cobyrinate + 2 L-Glutamine + 2 ATP + 2 H2O <=> Cob(II)yrinate a,c diamide + 2 L-Glutamate + 2 ADP + 2 Orthophosphate (R05815, EC 6.3.5.11). Catalysed by cobyrinic acid a,c-diamide synthase: cobB_2 (VT85_24530).
* (1R,6R)-6-Hydroxy-2-succinylcyclohexa-2,4-diene-1-carboxylate => 2-Succinylbenzoate. 2-Succinylbenzoate + H2O <=> (1R,6R)-6-Hydroxy-2-succinylcyclohexa-2,4-diene-1-carboxylate (R04031, EC 4.2.1.113). Catalysed by o-succinylbenzoate synthase: menC_1 (VT85_19040), menC_2 (VT85_24090).
* Hydrogenobyrinate => Hydrogenobyrinate a,c diamide. Hydrogenobyrinate + 2 L-Glutamine + 2 ATP + 2 H2O <=> Hydrogenobyrinate a,c diamide + 2 Orthophosphate + 2 L-Glutamate + 2 ADP (R05224, EC 6.3.5.9). Catalysed by cobyrinic acid a,c-diamide synthase: cobB_2.
* Demethylmenaquinol => Menaquinol. Demethylmenaquinol + S-Adenosyl-L-methionine <=> Menaquinol + S-Adenosyl-L-homocysteine (R09736, EC 2.1.1.163). Catalysed by demethylmenaquinone methyltransferase / 2-methoxy-6-polyprenyl-1,4-benzoquinol methylase: ubiE_7 (VT85_20770).
* 4-Hydroxybenzoate + all-trans-Polyprenyl diphosphate => 4-Hydroxy-3-polyprenylbenzoate. all-trans-Polyprenyl diphosphate + 4-Hydroxybenzoate <=> 4-Hydroxy-3-polyprenylbenzoate + Diphosphate (R05000, EC 2.5.1.39). Catalysed by 4-hydroxybenzoate polyprenyltransferase: ubiA (VT85_20760).
* 4-Hydroxy-3-polyprenylbenzoate => 2-Polyprenylphenol. 2-Polyprenylphenol + CO2 <=> 4-Hydroxy-3-polyprenylbenzoate (R04985, EC 4.1.1.98). Catalysed by 4-hydroxy-3-polyprenylbenzoate decarboxylase: VT85_20325; flavin prenyltransferase: ubiX (VT85_04470).
* 2-Methoxy-6-all-trans-polyprenyl-1,4-benzoquinol => 5-Methoxy-2-methyl-3-(all-trans-polyprenyl)benzene-1,4-diol. S-Adenosyl-L-methionine + 2-Methoxy-6-all-trans-polyprenyl-1,4-benzoquinol <=> S-Adenosyl-L-homocysteine + 5-Methoxy-2-methyl-3-(all-trans-polyprenyl)benzene-1,4-diol (R09737, EC 2.1.1.201). Catalysed by demethylmenaquinone methyltransferase / 2-methoxy-6-polyprenyl-1,4-benzoquinol methylase: ubiE_7.
* Cob(II)yrinate a,c diamide => Adenosyl cobyrinate a,c diamide. 2 ATP + 2 Cob(II)yrinate a,c diamide + [Reduced NADPH---hemoprotein reductase] <=> 2 Triphosphate + 2 Adenosyl cobyrinate a,c diamide + [Oxidized NADPH---hemoprotein reductase] (R12184, EC 2.5.1.17). Catalysed by cob(I)alamin adenosyltransferase: yvqK (VT85_14985).
* D-Fructose 6-phosphate => D-Mannose 6-phosphate. D-Mannose 6-phosphate <=> D-Fructose 6-phosphate (R00772, EC 5.3.1.8). Catalysed by mannose-6-phosphate isomerase: yvyI (VT85_13835).
* 6-(Hydroxymethyl)-7,8-dihydropterin => Dihydropteroate. 6-(Hydroxymethyl)-7,8-dihydropterin + 4-Aminobenzoate <=> Dihydropteroate + H2O (R03066, EC 2.5.1.15). Catalysed by dihydropteroate synthase: folP (VT85_04710).
* 6-Hydroxymethyl-7,8-dihydropterin diphosphate => Dihydropteroate. 6-Hydroxymethyl-7,8-dihydropterin diphosphate + 4-Aminobenzoate <=> Diphosphate + Dihydropteroate (R03067, EC 2.5.1.15). Catalysed by dihydropteroate synthase: folP.
* Dihydropteroate => Dihydrofolate. ATP + Dihydropteroate + L-Glutamate <=> ADP + Orthophosphate + Dihydrofolate (R02237, EC 6.3.2.12, 6.3.2.17). Catalysed by dihydrofolate synthase / folylpolyglutamate synthase: fgs (VT85_15570).
* Dihydrofolate <=> Tetrahydrofolate. Tetrahydrofolate + NAD+ <=> Dihydrofolate + NADH + H+ (R00936, EC 1.5.1.3). Catalysed by dihydrofolate reductase: dhfrIII (VT85_14260).
* Dihydrofolate <=> Tetrahydrofolate. Tetrahydrofolate + NADP+ <=> Dihydrofolate + NADPH + H+ (R00939, EC 1.5.1.3). Catalysed by dihydrofolate reductase: dhfrIII.
* D-Glucose 1-phosphate => UDP-glucose. UTP + D-Glucose 1-phosphate <=> Diphosphate + UDP-glucose (R00289, EC 2.7.7.9). Catalysed by UTP--glucose-1-phosphate uridylyltransferase: gtaB (VT85_06140).
* UDP-glucose => UDP-glucuronate. UDP-glucose + H2O + 2 NAD+ <=> UDP-glucuronate + 2 NADH + 2 H+ (R00286, EC 1.1.1.22). Catalysed by UDPglucose 6-dehydrogenase: tuaD (VT85_00300).
* L-Gulonate => L-Gulono-1,4-lactone. L-Gulono-1,4-lactone + H2O <=> L-Gulonate (R02933, EC 3.1.1.17). Catalysed by gluconolactonase: gnl_1 (VT85_14620), gnl_2 (VT85_19970), gnl_3 (VT85_23330).
* 3-Amino-2-oxopropyl phosphate => Pyridoxine phosphate. 3-Amino-2-oxopropyl phosphate + 1-Deoxy-D-xylulose 5-phosphate <=> Pyridoxine phosphate + Orthophosphate + 2 H2O (R05838, EC 2.6.99.2). Catalysed by pyridoxine 5-phosphate synthase: pdxJ (VT85_20130).
* Pyridoxine phosphate => Pyridoxal phosphate. Pyridoxine phosphate + Oxygen <=> Hydrogen peroxide + Pyridoxal phosphate (R00278, EC 1.4.3.5). Catalysed by pyridoxamine 5'-phosphate oxidase: pdxH_1 (VT85_07190), pdxH_2 (VT85_17820).
* Thiamin monophosphate => Thiamine. Thiamin monophosphate + H2O <=> Thiamine + Orthophosphate (R02135, EC 3.1.3.1). Catalysed by alkaline phosphatase: phoA_1 (VT85_00795).
* (2R)-O-Phospho-3-sulfolactate => (2R)-3-Sulfolactate. (2R)-O-Phospho-3-sulfolactate + H2O <=> (2R)-3-Sulfolactate + Orthophosphate (R05789, EC 3.1.3.71). Catalysed by 2-phosphosulfolactate phosphatase: comB (VT85_09760).
* 3-Aminopropanal => beta-Alanine. 3-Aminopropanal + NAD+ + H2O <=> beta-Alanine + NADH + H+ (R00904, EC 1.2.1.3). Catalysed by aldehyde dehydrogenase (NAD+): gbsA (VT85_12500).
* Fe-coproporphyrin III => Heme. Fe-coproporphyrin III + 2 S-Adenosyl-L-methionine <=> Heme + 2 CO2 + 2 5'-Deoxyadenosine + 2 L-Methionine (R12002, EC 1.3.98.6). Catalysed by AdoMet-dependent heme synthase: VT85_02285.
* 7,8-Dihydroneopterin 3'-triphosphate => 7,8-Dihydroneopterin. 7,8-Dihydroneopterin 3'-triphosphate + 3 H2O <=> 7,8-Dihydroneopterin + 3 Orthophosphate (R04620, EC 3.1.3.1). Catalysed by alkaline phosphatase: phoA_1.
* Chorismate => 4-Amino-4-deoxychorismate. Chorismate + L-Glutamine <=> 4-Amino-4-deoxychorismate + L-Glutamate (R01716, EC 2.6.1.85). Catalysed by para-aminobenzoate synthetase component II: pabA (VT85_21050); para-aminobenzoate synthetase component I: pabB (VT85_14140).
* Heme => Heme O. Heme + H2O + trans,trans-Farnesyl diphosphate <=> Heme O + Diphosphate (R07411, EC 2.5.1.141). Catalysed by heme o synthase: ctaB (VT85_04525).
* Heme O => Heme A. Heme O + H2O + 2 Acceptor <=> Heme A + 2 Reduced acceptor (R07412, EC 1.17.99.9). Catalysed by heme a synthase: ctaA (VT85_04530).
* GTP => 7,8-Dihydroneopterin 3'-triphosphate. GTP + H2O <=> 7,8-Dihydroneopterin 3'-triphosphate + Formate (R00424, EC 3.5.4.16). Catalysed by GTP cyclohydrolase IA: folE (VT85_08270).
* 7,8-Dihydroneopterin 3'-triphosphate => 6-Pyruvoyltetrahydropterin. 7,8-Dihydroneopterin 3'-triphosphate <=> 6-Pyruvoyltetrahydropterin + Triphosphate (R04286, EC 4.2.3.12). Catalysed by 6-pyruvoyltetrahydropterin/6-carboxytetrahydropterin synthase: VT85_05480, VT85_13535.
* 4-Methyl-5-(2-phosphooxyethyl)thiazole + 4-Amino-5-hydroxymethyl-2-methylpyrimidine diphosphate => Thiamin monophosphate. 4-Amino-5-hydroxymethyl-2-methylpyrimidine diphosphate + 4-Methyl-5-(2-phosphooxyethyl)thiazole <=> Diphosphate + Thiamin monophosphate (R03223, EC 2.5.1.3). Catalysed by thiamine-phosphate pyrophosphorylase: thiE.
* NAD+ => NADP+. ATP + NAD+ <=> ADP + NADP+ (R00104, EC 2.7.1.23). Catalysed by NAD+ kinase: ppnK (VT85_23300).
* Dihydrofolate <=> Folate. Dihydrofolate + NAD+ <=> Folate + NADH + H+ (R02235, EC 1.5.1.3). Catalysed by dihydrofolate reductase: dhfrIII.
* Folate => Tetrahydrofolate. Tetrahydrofolate + 2 NAD+ <=> Folate + 2 NADH + 2 H+ (R00937, EC 1.5.1.3). Catalysed by dihydrofolate reductase: dhfrIII.
* Tetrahydrofolate <=> THF-L-glutamate. ATP + Tetrahydrofolate + L-Glutamate <=> ADP + Orthophosphate + THF-L-glutamate (R00942, EC 6.3.2.17). Catalysed by dihydrofolate synthase / folylpolyglutamate synthase: fgs.
* Folate => Tetrahydrofolate. Tetrahydrofolate + 2 NADP+ <=> Folate + 2 NADPH + 2 H+ (R00940, EC 1.5.1.3). Catalysed by dihydrofolate reductase: dhfrIII.
* Dihydrofolate <=> Folate. Dihydrofolate + NADP+ <=> Folate + NADPH + H+ (R02236, EC 1.5.1.3). Catalysed by dihydrofolate reductase: dhfrIII.
* UDP-glucuronate <=> UDP-D-galacturonate (R01385, EC 5.1.3.6). Catalysed by UDP-glucuronate 4-epimerase: VT85_15520.
* Enzyme N6-(dihydrolipoyl)lysine <=> Enzyme N6-(lipoyl)lysine. Enzyme N6-(dihydrolipoyl)lysine + NAD+ <=> Enzyme N6-(lipoyl)lysine + NADH + H+ (R07618, EC 1.8.1.4). Catalysed by dihydrolipoyl dehydrogenase: lpd (VT85_09335), lpd3 (VT85_20990).
* L-Methionine => S-Adenosyl-L-methionine. Orthophosphate + Diphosphate + S-Adenosyl-L-methionine <=> ATP + L-Methionine + H2O (R00177, EC 2.5.1.6). Catalysed by S-adenosylmethionine synthetase: metK (VT85_03035).
* Nicotinate => Nicotinate D-ribonucleotide. Nicotinate D-ribonucleotide + Diphosphate + ADP + Orthophosphate <=> Nicotinate + 5-Phospho-alpha-D-ribose 1-diphosphate + ATP + H2O + H+ (R01724, EC 6.3.4.21). Catalysed by nicotinate phosphoribosyltransferase: pncB2 (VT85_02660).
* Cob(I)alamin => Cobamide coenzyme. ATP + Cob(I)alamin <=> Triphosphate + Cobamide coenzyme (R01492, EC 2.5.1.17). Catalysed by cob(I)alamin adenosyltransferase: yvqK.
* Biopterin => Tetrahydrobiopterin. Tetrahydrobiopterin + 2 NADP+ <=> Biopterin + 2 NADPH + 2 H+ (R01812, EC 1.5.1.33). Catalysed by pteridine reductase: fabG_2 (VT85_14980).
* 5,6,7,8-Tetrahydromethanopterin => Tetrahydrosarcinapterin. ATP + 5,6,7,8-Tetrahydromethanopterin + L-Glutamate <=> ADP + Orthophosphate + Tetrahydrosarcinapterin (R09594, EC 6.3.2.33). Catalysed by tetrahydromethanopterin:alpha-L-glutamate ligase: lysX (VT85_05470).
* L-Cysteine => [Enzyme]-S-sulfanylcysteine. [Enzyme]-cysteine + L-Cysteine <=> [Enzyme]-S-sulfanylcysteine + L-Alanine (R07460, EC 2.8.1.7). Catalysed by cysteine desulfurase: iscS (VT85_06255), nifS (VT85_25465).
* Octanoic acid => [Lipoyl-carrier protein E2]-N6-octanoyl-L-lysine. ATP + Octanoic acid + Lipoyl-carrier protein E2 <=> [Lipoyl-carrier protein E2]-N6-octanoyl-L-lysine + AMP + Diphosphate (R12429, EC 6.3.1.20). Catalysed by lipoate---protein ligase: lplA (VT85_09320).
* Biopterin => 7,8-Dihydrobiopterin. 7,8-Dihydrobiopterin + NADP+ <=> Biopterin + NADPH + H+ (R12644, EC 1.5.1.33). Catalysed by pteridine reductase: fabG_2.
* 7,8-Dihydrobiopterin => Tetrahydrobiopterin. Tetrahydrobiopterin + NADP+ <=> 7,8-Dihydrobiopterin + NADPH + H+ (R11765, EC 1.5.1.3, 1.5.1.33). Catalysed by dihydrofolate reductase: dhfrIII; pteridine reductase: fabG_2.
* THF-polyglutamate <=> THF-polyglutamate. ATP + THF-polyglutamate(n) + L-Glutamate <=> ADP + Orthophosphate + THF-polyglutamate(n+1) (R04241, EC 6.3.2.17). Catalysed by dihydrofolate synthase / folylpolyglutamate synthase: fgs.

Other genes on the map:
* folK (VT85_02210): 2-amino-4-hydroxy-6-hydroxymethyldihydropteridine pyrophosphokinase [K00950; EC 2.7.6.3]

Modules complete in this genome:
* Adenine ribonucleotide biosynthesis, IMP => ADP,ATP (M00049)
* Pyrimidine ribonucleotide biosynthesis, UMP => UDP/UTP,CDP/CTP (M00052)
* C1-unit interconversion, prokaryotes (M00140)
* NAD biosynthesis, aspartate => quinolinate => NAD (M00115)
* Pantothenate biosynthesis, valine/L-aspartate => pantothenate (M00119)
* Coenzyme A biosynthesis, pantothenate => CoA (M00120)
* Lipoic acid biosynthesis, plants and bacteria, octanoyl-ACP => dihydrolipoyl-E2/H (M00881)
* Molybdenum cofactor biosynthesis, GTP => molybdenum cofactor (M00880)
* Heme biosynthesis, bacteria, glutamyl-tRNA => coproporphyrin III => heme (M00926)
